One subsystem of Lactobacillus parabuchneri DSM 5707 = NBRC 107865 (Tjmoutinho/Lactobacillus), a genome-scale metabolic model of Lentilactobacillus parabuchneri DSM 5707 = NBRC 107865: 11 reactions and 9 genes.
The model file names no subsystems; reactions are grouped by the subsystem or pathway that their identifiers have in BiGG, VMH, KEGG or MetaCyc, so a group may be only a fragment of its pathway.

1. CoA:apo-[acyl-carrier-protein] pantetheinephosphotransferase, EC 2.7.8.-, 2.7.8.7
   CoA + apo-ACP ⇌ Adenosine 3-5-bisphosphate + ACP  (cytosol)
   Genes: 1423784_._5_._peg_._1960

2. ATP:pantothenate 4'-phosphotransferase, EC 2.7.1.33
   ATP + PAN ⇌ ADP + H+ + 4-phosphopantothenate  (cytosol)
   Genes: 1423784_._5_._peg_._805 or 1423784_._5_._peg_._805

3. (R)-4'-Phosphopantothenate:L-cysteine ligase, EC 6.3.2.5
   CTP + L-Cysteine + 4-phosphopantothenate → PPi + CMP + 2 H+ + (R)-4'-Phosphopantothenoyl-L-cysteine  (cytosol)
   Genes: 1423784_._5_._peg_._1120

4. ATP:pantothenate 4'-phosphotransferase, EC 2.7.1.33
   ATP + N-Pantothenoylcysteine ⇌ ADP + H+ + (R)-4'-Phosphopantothenoyl-L-cysteine  (cytosol)
   Genes: 1423784_._5_._peg_._805

5. N-[(R)-4'-Phosphopantothenoyl]-L-cysteine carboxy-lyase, EC 4.1.1.36
   H+ + (R)-4'-Phosphopantothenoyl-L-cysteine → CO2 + Phosphopantetheine  (cytosol)
   Genes: 1423784_._5_._peg_._1120 and 1423784_._5_._peg_._1120

6. ATP:pantetheine-4'-phosphate adenylyltransferase, EC 2.7.7.3
   ATP + Phosphopantetheine ⇌ PPi + Dephospho-CoA  (cytosol)
   Genes: 1423784_._5_._peg_._928

7. ATP:dephospho-CoA 3'-phosphotransferase, EC 2.7.1.24
   ATP + Dephospho-CoA → ADP + CoA + H+  (cytosol)
   Genes: 1423784_._5_._peg_._653

8. ATP:pantothenate 4'-phosphotransferase, EC 2.7.1.33, 2.7.1.34
   ATP + Pantetheine ⇌ ADP + H+ + Phosphopantetheine  (cytosol)
   Genes: 1423784_._5_._peg_._805

9. (R)-4'-Phosphopantothenate:L-cysteine ligase, EC 6.3.2.5, 6.3.2.51
   ATP + L-Cysteine + 4-phosphopantothenate → PPi + AMP + 2 H+ + (R)-4'-Phosphopantothenoyl-L-cysteine  (cytosol)
   Genes: 1423784_._5_._peg_._1120

10. (R)-Pantoate:NADP+ 2-oxidoreductase, EC 1.1.1.169
   NADP + Pantoate ⇌ NADPH + H+ + 2-Dehydropantoate  (cytosol)
   Genes: (1423784_._5_._peg_._1043 or 1423784_._5_._peg_._2053 or 1423784_._5_._peg_._528) or (1423784_._5_._peg_._1043 or 1423784_._5_._peg_._2053 or 1423784_._5_._peg_._528)

11. 5,10-Methylenetetrahydrofolate:3-methyl-2-oxobutanoate hydroxymethyltransferase, EC 2.1.2.11
   H2O + 3-Methyl-2-oxobutanoate + 5-10-Methylenetetrahydrofolate ⇌ Tetrahydrofolate + 2-Dehydropantoate  (cytosol)
   Genes: 1423784_._5_._peg_._1758

Genes: 1423784_._5_._peg_._1120, 1423784_._5_._peg_._653, 1423784_._5_._peg_._928, 1423784_._5_._peg_._1960, 1423784_._5_._peg_._805, 1423784_._5_._peg_._1043, 1423784_._5_._peg_._2053, 1423784_._5_._peg_._528, 1423784_._5_._peg_._1758

Subsystem: Pantothenate and CoA biosynthesis